Results_151012_glucose_0.25_iMM904_NADcorrected_1127_FTHFLm (tlawrence3/Tasmanian-Devil): Folate Metabolism
Organism: Saccharomyces cerevisiae S288C
8 reactions and 3 genes.
The model file names no subsystems; reactions are grouped by the subsystem or pathway that their identifiers have in BiGG, VMH, KEGG or MetaCyc, so a group may be only a fragment of its pathway.

1. 5 formethyltetrahydrofolate cyclo ligase  mitochondrial (R_FTHFCLm), EC 6.3.3.2
   5_Formyltetrahydrofolate + ATP => ADP + 5 10 Methenyltetrahydrofolate + Phosphate  (mitochondrion)

2. Methenyltetrahydrifikate cyclohydrolase  mitochondrial (R_MTHFCm), EC 1.5.1.15, 3.5.4.9
   H2O + 5 10 Methenyltetrahydrofolate <=> 10_Formyltetrahydrofolate + H  (mitochondrion)
   Genes: MIS1 [YBR084W]

3. Formate tetrahydrofolate ligase  mitochondrial irreversible (R_FTHFLmi), EC 6.3.4.3
   ATP + Formate + 5 6 7 8 Tetrahydrofolate <=> 10_Formyltetrahydrofolate + ADP + Phosphate  (mitochondrion)
   Genes: MIS1 [YBR084W]

4. Methylenetetrahydrofolate dehydrogenase  NADP   mitochondrial (R_MTHFDm), EC 1.5.1.5
   5 10 Methylenetetrahydrofolate + NADP+ <=> 5 10 Methenyltetrahydrofolate + Nicotinamide adenine dinucleotide phosphate reduced  (mitochondrion)
   Genes: MIS1 [YBR084W]

5. Formate-tetrahydrofolate ligase (R_FTHFLi), EC 6.3.4.3
   ATP + Formate + 5 6 7 8 Tetrahydrofolate => 10_Formyltetrahydrofolate + ADP + Phosphate  (cytosol)
   Genes: ADE3 [YGR204W]

6. Methenyltetrahydrofolate cyclohydrolase (R_MTHFC), EC 1.5.1.15, 3.5.4.9
   H2O + 5 10 Methenyltetrahydrofolate <=> 10_Formyltetrahydrofolate + H  (cytosol)
   Genes: ADE3 [YGR204W]

7. Methylenetetrahydrofolate dehydrogenase (NADP) (R_MTHFD), EC 1.5.1.5
   5 10 Methylenetetrahydrofolate + NADP+ => 5 10 Methenyltetrahydrofolate + Nicotinamide adenine dinucleotide phosphate reduced  (cytosol)
   Genes: ADE3 [YGR204W]

8. Methylenetetrahydrofolate dehydrogenase  NAD (R_MTHFD2i), EC 1.5.1.15
   5 10 Methylenetetrahydrofolate + NAD+ => 5 10 Methenyltetrahydrofolate + Nicotinamide adenine dinucleotide reduced  (cytosol)
   Genes: MTD1 [YKR080W]